264636.0 (lanl/friendlyNets): Methane metabolism
Organism: Acholeplasma hippikon
3 reactions and 2 genes.
The model file names no subsystems; reactions are grouped by the subsystem or pathway that their identifiers have in BiGG, VMH, KEGG or MetaCyc, so a group may be only a fragment of its pathway.

reaction | equation | compartment | EC | gene rule | PMID
ATP:D-fructose-6-phosphate 1-phosphotransferase | D-fructose-6-phosphate + ATP → D-fructose-1,6-bisphosphate + ADP + H+ | cytosol | 2.7.1.11 | VEU83267.1 | -
D-fructose-1,6-bisphosphate D-glyceraldehyde-3-phosphate-lyase (glycerone-phosphate-forming) | D-fructose-1,6-bisphosphate ⇌ Glycerone-phosphate + Glyceraldehyde3-phosphate | cytosol | 4.1.2.13 | VEU83059.1 | -
S-(hydroxymethyl)glutathione synthase | Formaldehyde + GSH ⇌ S-(Hydroxymethyl)glutathione | cytosol | 4.4.1.22 | - | -